Path2Models BMID000000140372: Phenylalanine, tyrosine and tryptophan biosynthesis
Organism: Cryptococcus neoformans var. neoformans serotype D (strain JEC21 / ATCC MYA-565)
25 reactions and 14 genes.
The model assigns no subsystems; reactions are grouped by the KEGG pathway of their KEGG reaction, so a group may be only a fragment of its pathway. Arrows are two-way because the pipeline did not curate directions.

1. L-tyrosine:2-oxoglutarate aminotransferase (MNXR32524_i), EC 2.6.1.1, 2.6.1.5, 2.6.1.57, 2.6.1.9
   2-oxoglutarate + L-tyrosine zwitterion ⇌ 3-(4-hydroxyphenyl)pyruvate + L-glutamate  (intracellular)
   Genes: CNF04620 or CNM00360 or CNM00950 or CNB03030
   KEGG R00734

2. Prephenate:NADP+ oxidoreductase(decarboxylating) (MNXR4403_i), EC 1.3.1.13, 1.3.1.43
   CO(2) + 3-(4-hydroxyphenyl)pyruvate + NADPH ⇌ NADP(+) + prephenate  (intracellular)
   Genes: CNK03330
   KEGG R01730

3. Shikimate:NADP+ 3-oxidoreductase (MNXR55917_i), EC 1.1.1.25, 1.1.1.282
   H(+) + NADPH + 3-Dehydroshikimate ⇌ NADP(+) + shikimate  (intracellular)
   Genes: CNB01990
   KEGG R02413

4. ATP:shikimate 3-phosphotransferase (MNXR4842_i), EC 2.7.1.71
   H(+) + 3-phosphoshikimate + ADP ⇌ ATP + shikimate  (intracellular)
   Genes: CNB01990
   KEGG R02412

5. Shikimate:pyrroloquinoline-quinone 3-oxidoreductase (MNXR59365_i), EC 1.1.5.8, 1.1.99.25
   3-Dehydroshikimate + pyrroloquinoline quinol(3-) ⇌ pyrroloquinoline quinone + shikimate  (intracellular)
   Genes: CNB01990
   KEGG R02415

6. shikimate:NAD+ 3-oxidoreductase (MNXR56274_i), EC 1.1.1.-, 1.1.1.25, 1.1.1.282
   H(+) + NADH(2-) + 3-Dehydroshikimate ⇌ shikimate + NAD(+)  (intracellular)
   Genes: CNB01990
   KEGG R06847

7. L-phenylalanine:NAD+ oxidoreductase (deaminating) (MNXR7121_i), EC 1.4.1.20, 1.4.1.9
   H2O + NAD(+) + L-phenylalanine ⇌ H(+) + NADH(2-) + NH4(+) + keto-phenylpyruvate  (intracellular)
   Genes: CNB03030 or CNF04620 or CNM00360 or CNM00950
   KEGG R00688

8. Prephenate:NAD+ oxidoreductase(decarboxylating) (MNXR4402_i), EC 1.3.1.12, 1.3.1.43, 1.3.1.52
   prephenate + NAD(+) ⇌ NADH(2-) + CO(2) + 3-(4-hydroxyphenyl)pyruvate  (intracellular)
   Genes: CNK03330
   KEGG R01728

9. L-Tyrosine:oxygen oxidoreductase (deaminating) (MNXR14134_i), EC 1.4.3.2
   H(+) + H2O + dioxygen + L-tyrosine zwitterion ⇌ H(+) + NH4(+) + 3-(4-hydroxyphenyl)pyruvate + hydrogen peroxide  (intracellular)
   Genes: CNB03030 or CNF04620 or CNM00360 or CNM00950
   KEGG R00729

10. L-tyrosine:pyruvate aminotransferase (MNXR18726_i), EC 2.6.1.58
   pyruvate + L-tyrosine zwitterion ⇌ 3-(4-hydroxyphenyl)pyruvate + L-alanine zwitterion  (intracellular)
   Genes: CNB03030 or CNF04620 or CNM00360 or CNM00950
   KEGG R09254

11. L-phenylalanine:pyruvate aminotransferase (MNXR8072_i), EC 2.6.1.58
   pyruvate + L-phenylalanine ⇌ keto-phenylpyruvate + L-alanine zwitterion  (intracellular)
   Genes: CNB03030 or CNF04620 or CNM00360 or CNM00950
   KEGG R00692

12. L-Phenylalanine:2-oxoglutarate aminotransferase (MNXR32168_i), EC 2.6.1.1, 2.6.1.24, 2.6.1.42, 2.6.1.5, 2.6.1.57, 2.6.1.58, 2.6.1.60, 2.6.1.7, 2.6.1.9
   2-oxoglutarate + L-phenylalanine ⇌ keto-phenylpyruvate + L-glutamate  (intracellular)
   Genes: CNF04620 or CNB03030 or CNM00360 or CNM00950
   KEGG R00694

13. Chorismate pyruvate-lyase (amino-accepting) (MNXR32743_i), EC 4.1.3.27
   H(+) + anthranilate + pyruvate + L-glutamate ⇌ chorismate(2-) + L-glutamine zwitterion  (intracellular)
   Genes: CNF03410 or CNI00560
   KEGG R00986

14. 5-O-(1-Carboxyvinyl)-3-phosphoshikimate phosphate-lyase (chorismate-forming) (MNXR1160_i), EC 4.2.3.5
   chorismate(2-) + phosphate ⇌ 5-O-(1-carboxylatovinyl)-3-phosphonatoshikimate  (intracellular)
   Genes: CNH02650
   KEGG R01714

15. Phosphoenolpyruvate:3-phosphoshikimate 5-O-(1-carboxyvinyl)-transferase (MNXR4464_i), EC 2.5.1.19
   3-phosphoshikimate + phosphoenolpyruvate ⇌ 5-O-(1-carboxylatovinyl)-3-phosphonatoshikimate + phosphate  (intracellular)
   Genes: CNB01990
   KEGG R03460

16. chorismate pyruvate-lyase (amino-accepting; anthranilate-forming) (MNXR729_i), EC 4.1.3.27
   H(+) + anthranilate + H2O + pyruvate ⇌ NH4(+) + chorismate(2-)  (intracellular)
   Genes: CNF03410 or CNI00560
   KEGG R00985

17. Chorismate pyruvatemutase (MNXR1159_i), EC 5.4.99.5
   chorismate(2-) ⇌ prephenate  (intracellular)
   Genes: CNM00820
   KEGG R01715

18. L-Phenylalanine:oxygen oxidoreductase (deaminating) (MNXR10200_i), EC 1.4.3.2
   H2O + dioxygen + L-phenylalanine ⇌ NH4(+) + keto-phenylpyruvate + hydrogen peroxide  (intracellular)
   Genes: CNB03030 or CNF04620 or CNM00360 or CNM00950
   KEGG R00689

19. 1-(2-Carboxyphenylamino)-1-deoxy-D-ribulose-5-phosphate carboxy-lyase(cyclizing) (MNXR3091_i), EC 4.1.1.48
   H(+) + 1-(2-carboxylatophenylamino)-1-deoxy-D-ribulose 5-phosphate(3-) ⇌ CO(2) + H2O + (1S,2R)-1-C-(indol-3-yl)glycerol 3-phosphate(2-)  (intracellular)
   Genes: CNI00560
   KEGG R03508

20. L-serine hydro-lyase [adding 1-C-(indol-3-yl)glycerol 3-phosphate; L-tryptophan and glyceraldehyde-3-phosphate-forming] (MNXR5139_i), EC 4.2.1.20
   H2O + D-glyceraldehyde 3-phosphate + L-tryptophan zwitterion ⇌ L-serine + (1S,2R)-1-C-(indol-3-yl)glycerol 3-phosphate(2-)  (intracellular)
   Genes: CNA06290
   KEGG R02722

21. Phosphoenolpyruvate:D-erythrose-4-phosphate C-(1-carboxyvinyl)transferase (phosphate hydrolysing, 2-carboxy-2-oxoethyl-forming) (MNXR1486_i), EC 2.5.1.54, 4.1.2.15
   H2O + D-erythrose 4-phosphate(2-) + phosphoenolpyruvate ⇌ 7-phospho-2-dehydro-3-deoxy-D-arabino-heptonate + phosphate  (intracellular)
   Genes: CND05120 or CNL06640
   KEGG R01826

22. 2-Dehydro-3-deoxy-D-arabino-heptonate 7-phosphate phosphate-lyase (cyclyzing) (MNXR1594_i), EC 4.2.3.4, 4.6.1.3
   (-)-3-dehydroquinate + phosphate ⇌ 7-phospho-2-dehydro-3-deoxy-D-arabino-heptonate  (intracellular)
   Genes: CNB01990
   KEGG R03083

23. N-(5-Phospho-D-ribosyl)anthranilate:pyrophosphate phosphoribosyl-transferase (MNXR55047_i), EC 2.4.2.18
   anthranilate + 5-phosphoribosyl diphosphate ⇌ diphosphate(3-) + N-(5-phosphonato-beta-D-ribosyl)anthranilate  (intracellular)
   Genes: CNA07880
   KEGG R01073

24. N-(5-Phospho-beta-D-ribosyl)anthranilate ketol-isomerase (MNXR4422_i), EC 5.3.1.24
   N-(5-phosphonato-beta-D-ribosyl)anthranilate ⇌ 1-(2-carboxylatophenylamino)-1-deoxy-D-ribulose 5-phosphate(3-)  (intracellular)
   Genes: CNI00560
   KEGG R03509

25. 3-Dehydroquinate hydro-lyase (MNXR55233_i), EC 4.2.1.10
   H2O + 3-Dehydroshikimate ⇌ (-)-3-dehydroquinate  (intracellular)
   Genes: CNB01990
   KEGG R03084